Fructose and mannose metabolism in Intestinibacter bartlettii
Subsystem of 261299.0 (lanl/friendlyNets), a genome-scale metabolic model of Intestinibacter bartlettii. It holds 4 reactions and 5 genes.
The model file names no subsystems; reactions are grouped by the subsystem or pathway that their identifiers have in BiGG, VMH, KEGG or MetaCyc, so a group may be only a fragment of its pathway.

1. ATP:D-fructose-1-phosphate 6-phosphotransferase (rxn01492_c0), EC 2.7.1.56
   ATP + D-fructose-1-phosphate => ADP + H+ + D-fructose-1,6-bisphosphate  (cytosol)
   Genes: UWO80240.1

2. D-sorbitol-6-phosphate:NAD 2-oxidoreductase (rxn03886_c0), EC 1.1.1.140
   Sorbitol 6-phosphate + NAD <=> NADH + H+ + D-fructose-6-phosphate  (cytosol)
   Genes: UWO81129.1 or UWO81768.1

3. D-Fructose 1-phosphate D-glyceraldehyde-3-phosphate-lyase (rxn01870_c0), EC 4.1.2.13
   D-fructose-1-phosphate <=> D-Glyceraldehyde + Glycerone-phosphate  (cytosol)
   Genes: UWO80933.1

4. D-Mannose 6-phosphate 1,6-phosphomutase (rxn01329_c0), EC 5.4.2.8
   D-mannose-6-phosphate <=> D-Mannose1-phosphate  (cytosol)
   Genes: UWO80067.1